Ether lipid metabolism - Escherichia coli O18:K1:H7 UTI89 (UPEC)
KEGG pathway eci00565
Organism: Escherichia coli O18:K1:H7 UTI89 (UPEC) (Prokaryotes > Bacteria > Enterobacteria > Escherichia)
Genes are placed on KEGG's reference pathway by orthology. The organism may not use every step.
Class: Metabolism > Lipid metabolism

Reactions:
* O-1-Alk-1-enyl-2-acyl-sn-glycero-3-phosphoethanolamine => 1-(1-Alkenyl)-sn-glycero-3-phosphoethanolamine. O-1-Alk-1-enyl-2-acyl-sn-glycero-3-phosphoethanolamine + H2O <=> 1-(1-Alkenyl)-sn-glycero-3-phosphoethanolamine + Carboxylate (R07379, EC 3.1.1.4). Catalysed by phospholipase A1/A2: pldA (UTI89_C4384).
* 1-Radyl-2-acyl-sn-glycero-3-phosphocholine => 1-Organyl-2-lyso-sn-glycero-3-phosphocholine. 1-Radyl-2-acyl-sn-glycero-3-phosphocholine + H2O <=> 1-Organyl-2-lyso-sn-glycero-3-phosphocholine + Carboxylate (R07387, EC 3.1.1.4). Catalysed by phospholipase A1/A2: pldA.
